Starch and sucrose metabolism in Listeria monocytogenes
Subsystem of Listeria_monocytogenes_Finland_1988 (opencobra/cobratoolbox), a genome-scale metabolic model of Listeria monocytogenes. It holds 17 reactions and 17 genes.

1. 1,4-beta-D-Glucan glucohydrolase, EC 3.2.1.21, 3.2.1.74
   Water + cellobiose => 2 D-glucose  (cytosol)
   Genes: 393127.9.peg.287 or 393127.9.peg.385 or 393127.9.peg.317 or 393127.9.peg.19 or 393127.9.peg.1743 or 393127.9.peg.577 or 393127.9.peg.276 or 393127.9.peg.2735 or 393127.9.peg.2752

2. beta-glucosidase (methyl-alpha-D-glucoside)
   Water + alpha-Methyl-D-glucoside <=> D-glucose + methanol  (cytosol)
   Genes: 393127.9.peg.287 or 393127.9.peg.385 or 393127.9.peg.317 or 393127.9.peg.19 or 393127.9.peg.1743 or 393127.9.peg.577 or 393127.9.peg.276 or 393127.9.peg.2735 or 393127.9.peg.2752

3. beta-glucosidase
   Water + beta-Methylglucoside <=> D-glucose + methanol  (cytosol)
   Genes: 393127.9.peg.287 or 393127.9.peg.385 or 393127.9.peg.317 or 393127.9.peg.19 or 393127.9.peg.1743 or 393127.9.peg.577 or 393127.9.peg.276 or 393127.9.peg.2735 or 393127.9.peg.2752

4. Maltose phosphorylase
   hydrogenphosphate + Maltose <=> D-glucose + beta D-Glucose 1-phosphate  (cytosol)
   Genes: 393127.9.peg.2796 and (393127.9.peg.2144 or 393127.9.peg.2796)

5. alpha,alpha-Trehalose:orthophosphate beta-D-glucosyltransferase
   hydrogenphosphate + Trehalose <=> D-glucose + beta D-Glucose 1-phosphate  (cytosol)
   Genes: 393127.9.peg.2796 and (393127.9.peg.2144 or 393127.9.peg.2796)

6. 1,4-beta-D-Glucan glucohydrolase, reversible
   Water + cellobiose <=> 2 beta D-glucose  (cytosol)
   Genes: 393127.9.peg.287 or 393127.9.peg.385 or 393127.9.peg.317 or 393127.9.peg.19 or 393127.9.peg.1743 or 393127.9.peg.577 or 393127.9.peg.276 or 393127.9.peg.2735 or 393127.9.peg.2752

7. Maltodextrin glucosidase (dextrin)
   5 Water + Dextrin => 6 D-glucose  (cytosol)
   Genes: 393127.9.peg.195

8. beta-fructofuranosidase, EC 3.2.1.26
   Water + Sucrose 6-phosphate => D-Glucose 6-phosphate + D-Fructose  (cytosol)

9. Isomaltose 6-alpha-D-glucanohydrolase
   Water + Isomaltose, Brachiose => 2 D-glucose  (cytosol)
   Genes: 393127.9.peg.195

10. Maltodextrin glucosidase (maltoheptaose), EC 3.2.1.20
   Water + maltoheptaose => D-glucose + Maltohexaose  (cytosol)
   Genes: 393127.9.peg.195

11. Maltodextrin glucosidase (maltohexaose), EC 3.2.1.20
   Water + Maltohexaose => D-glucose + maltopentaose  (cytosol)
   Genes: 393127.9.peg.195

12. Maltodextrin glucosidase (maltopentaose), EC 3.2.1.20, 3.2.1.74
   Water + maltopentaose => D-glucose + Maltotetraose  (cytosol)
   Genes: 393127.9.peg.195

13. Maltodextrin glucosidase (maltotetraose)
   Water + Maltotetraose => D-glucose + maltotriose  (cytosol)
   Genes: 393127.9.peg.195

14. Maltodextrin glucosidase (maltotriose), EC 3.2.1.20
   Water + maltotriose => D-glucose + Maltose  (cytosol)
   Genes: 393127.9.peg.195

15. alpha-glucosidase, EC 3.2.1.20
   Water + Maltose => 2 D-glucose  (cytosol)
   Genes: 393127.9.peg.195 or 393127.9.peg.194

16. maltose O-acetyltransferase, EC 2.3.1.79
   Acetyl-CoA + Maltose <=> Coenzyme A + Acetyl-maltose  (cytosol)
   Genes: 393127.9.peg.445 or 393127.9.peg.669

17. trehalose-6-phosphate hydrolase, EC 3.2.1.122, 3.2.1.93
   Water + alpha,alpha-Trehalose 6-phosphate => D-Glucose 6-phosphate + D-glucose  (cytosol)
   Genes: 393127.9.peg.871 or 393127.9.peg.1255